One subsystem of AGORA2 Bacillus atrophaeus C89, a genome-scale metabolic model of Bacillus atrophaeus C89, version 2.01: 29 reactions and 38 genes.

1. 4-amino-4-deoxychorismate synthase, EC 2.6.1.85
   chorismate + L-glutamine → 4-amino-4-deoxychorismate + L-glutamate  (cytosol)
   Genes: 334727.3.3657_21.peg or 334727.3.3658_22.peg
   MetaNetX MNXR30623

2. 4-aminobenzoate synthase, EC 4.1.3.38
   4-amino-4-deoxychorismate → 4-Aminobenzoate + H+ + Pyruvate  (cytosol)
   Genes: 334727.3.3656.peg
   MetaNetX MNXR467

3. dihydropteroate synthase, EC 2.5.1.15
   2-Amino-4-hydroxy-6-hydroxymethyl-7,8-dihydropteridine + 4-Aminobenzoate → Dihydropteroate + H2O  (cytosol)
   Genes: (UY9_RS17350 or WP_003328546.1) or WP_004429779.1
   MetaNetX MNXR1587

4. dihydrofolate synthase, EC 6.3.2.12
   ATP + Dihydropteroate + L-glutamate → ADP + 7,8-Dihydrofolate + H+ + phosphate  (cytosol)
   Genes: 334727.3.312_11_19.peg
   MetaNetX MNXR32670

5. dihydrofolate reductase, EC 1.5.1.3
   7,8-Dihydrofolate + NADP+ ⇌ Folate + NADPH  (cytosol)
   Genes: WP_003325705.1 or UY9_RS04415
   MetaNetX MNXR2269

6. Dihydrofolate Reductase, EC 1.5.1.3
   7,8-Dihydrofolate + H+ + NADPH ⇌ NADP+ + 5,6,7,8-Tetrahydrofolate  (cytosol)
   Genes: 334727.3.1634_12.peg or 334727.3.923_12.peg
   Rhea 15012; KEGG R00939; MetaNetX MNXR97401

7. 5-Formyltetrahydrofolate:L-glutamate N-formiminotransferase
   5-formyltetrahydrofolate(2-) + L-glutamate ⇌ H+ + N-Formyl-L-glutamate + 5,6,7,8-Tetrahydrofolate  (cytosol)
   Genes: UY9_RS19785 or WP_003328996.1

8. TetrahydrofolateL-glutamate gamma-ligase (ADP-forming), EC 6.3.2.17
   ATP + L-glutamate + 5,6,7,8-Tetrahydrofolate → ADP + H+ + phosphate + Tetrahydrofolyl-[Glu](2)  (cytosol)
   Genes: 334727.3.312_11_19.peg
   MetaNetX MNXR82872

9. Glutamate formiminotransferase (EC 2.1.2.5) @ Glutamate formyltransferase
   5-Formiminotetrahydrofolate + L-glutamate ⇌ N-Formimidoyl-L-glutamate + H+ + 5,6,7,8-Tetrahydrofolate  (cytosol)
   Genes: UY9_RS19785 or WP_003328996.1
   MetaNetX MNXR32839

10. Glycine Cleavage System, EC 2.1.2.10
   Glycine + NAD+ + 5,6,7,8-Tetrahydrofolate → CO2 + 5,10-Methylenetetrahydrofolate + NADH + Ammonium  (cytosol)
   Genes: UY9_RS17000 or WP_003328465.1
   MetaNetX MNXR83036

11. methylenetetrahydrofolate reductase NADPH2, EC 1.5.1.20
   5-Methyltetrahydrofolate + NADP+ ⇌ 2 H+ + 5,10-Methylenetetrahydrofolate + NADPH  (cytosol)
   Genes: UY9_RS12645
   MetaNetX MNXR3645

12. Methylenetetrahydrofolate Dehydrogenase (NADP), EC 1.5.1.5
   5,10-Methylenetetrahydrofolate + NADP+ ⇌ 5,10-Methenyltetrahydrofolate + NADPH  (cytosol)
   Genes: UY9_RS02760 and UY9_RS02760
   Rhea 22815; KEGG R01220; MetaNetX MNXR101749

13. aminomethyltransferase
   5-formyltetrahydrofolate(2-) + H+ ⇌ H2O + 5,10-Methenyltetrahydrofolate  (cytosol)
   Genes: WP_003328465.1 or UY9_RS17000
   MetaNetX MNXR2272

14. Methenyltetrahydrofolate Cyclohydrolase, EC 3.5.4.9
   H2O + 5,10-Methenyltetrahydrofolate ⇌ 10-Formyltetrahydrofolate + H+  (cytosol)
   Genes: UY9_RS02760 and UY9_RS02760
   Rhea 23703; KEGG R01655; MetaNetX MNXR101748

15. Folylpolyglutamate Synthetase (10Fthf), EC 6.3.2.17
   10-Formyltetrahydrofolate + ATP + 4 L-glutamate → 10-formyltetrahydrofolate-[Glu](5) + ADP + 3 H2O + H+ + phosphate  (cytosol)
   Genes: UY9_RS01460 and UY9_RS01460
   MetaNetX MNXR81305

16. formyltetrahydrofolate deformylase, EC 3.5.1.10
   10-Formyltetrahydrofolate + H2O → Formate + H+ + 5,6,7,8-Tetrahydrofolate  (cytosol)
   Genes: WP_003327388.1 or UY9_RS11600
   MetaNetX MNXR2317

17. rxn03005
   N2-Formyl-N1-(5-phospho-D-ribosyl)glycinamide + 2 H+ + 5,6,7,8-Tetrahydrofolate ⇌ N1-(5-Phospho-D-ribosyl)glycinamide + H2O + 5,10-Methenyltetrahydrofolate  (cytosol)
   Genes: WP_003328465.1 or UY9_RS17000

18. dihydropteroate synthase, EC 2.5.1.15
   2-Amino-4-hydroxy-6-hydroxymethyl-7,8-dihydropteridine diphosphate + 4-Aminobenzoate → Dihydropteroate + Diphosphate  (cytosol)
   Genes: 334727.3.3655.peg
   MetaNetX MNXR69004

19. alkaline phosphatase (Dihydroneopterin), EC 3.1.3.1
   7,8-dihydroneopterin 3-triphosphate(4-) + 3 H2O → Dihydroneopterin + 2 H+ + 3 phosphate  (cytosol)
   Genes: UY9_RS18795 or WP_003327981.1 or WP_034718108.1 or WP_003327819.1 or UY9_RS13445
   MetaNetX MNXR603

20. dihydroneopterin aldolase, EC 4.1.2.25
   Dihydroneopterin → 2-Amino-4-hydroxy-6-hydroxymethyl-7,8-dihydropteridine + glycolaldehyde  (cytosol)
   Genes: 334727.3.3654_7.peg
   MetaNetX MNXR1567

21. 2-amino-4-hydroxy-6-hydroxymethyldihydropteridine diphosphokinase, EC 2.7.6.3
   2-Amino-4-hydroxy-6-hydroxymethyl-7,8-dihydropteridine + ATP → 2-Amino-4-hydroxy-6-hydroxymethyl-7,8-dihydropteridine diphosphate + AMP + H+  (cytosol)
   Genes: 334727.3.3653.peg or 334727.3.819_1.peg
   MetaNetX MNXR55638

22. Meso-diaminopimelate D-dehydrogenase, EC 1.4.1.16
   meso-2,6-Diaminoheptanedioate + H2O + NADP+ ⇌ H+ + L-2-Amino-6-oxopimelate + NADPH + Ammonium  (cytosol)
   Genes: 334727.3.695.peg
   MetaNetX MNXR93769

23. Dihydroneopterin triphosphate pyrophosphatase, EC 3.6.1.-
   7,8-dihydroneopterin 3-triphosphate(4-) + H2O → Dihydroneopterin monophosphate + H+ + Diphosphate  (cytosol)
   MetaNetX MNXR1717

24. Dihydroneopterin monophosphate dephosphorylase, EC 3.6.1.-
   Dihydroneopterin monophosphate + H2O → Dihydroneopterin + phosphate  (cytosol)
   MetaNetX MNXR1716

25. 5-Formethyltetrahydrofolate Cyclo-Ligase, EC 6.3.3.2
   5-formyltetrahydrofolate(2-) + ATP → ADP + 5,10-Methenyltetrahydrofolate + phosphate  (cytosol)
   Genes: WP_003325408.1 or UY9_RS02470
   Rhea 10491; KEGG R02301; MetaNetX MNXR99668

26. GTP 7, 8-8, 9-Dihydrolase, EC 3.5.4.16
   GTP + H2O → Formamidopyrimidine nucleoside triphosphate  (cytosol)
   Genes: UY9_RS03930 or UY9_RS14790 or (UY9_RS16970 or WP_003328458.1 or UY9_RS20415 or WP_003329142.1)
   MetaNetX MNXR2834

27. Formamidopyrimidine Nucleoside Triphosphate 7, 8-8, 9-Dihydrolase, EC 3.5.4.16
   Formamidopyrimidine nucleoside triphosphate + H2O → 2,5-Diaminopyrimidine nucleoside triphosphate + Formate + H+  (cytosol)
   Genes: UY9_RS03930 or UY9_RS14790 or (WP_003329142.1 or UY9_RS20415 or WP_003328458.1 or UY9_RS16970)
   MetaNetX MNXR85297

28. GTP 7, 8-8, 9-Dihydrolase, EC 3.5.4.16
   2,5-Diaminopyrimidine nucleoside triphosphate → 2,5-Diamino-6-(5-triphosphoryl-3,4-trihydroxy-2-oxopentyl)- amino-4-oxopyrimidine  (cytosol)
   Genes: UY9_RS03930 or UY9_RS14790 or (UY9_RS20415 or WP_003329142.1 or UY9_RS16970 or WP_003328458.1)
   MetaNetX MNXR74388

29. 2-Amino-4-Hydroxy-6- (Erythro-1, 2, 3-Trihydroxypropyl) Dihydropteridine Triphosphate 7, 8-8, 9-Dihydrolase, EC 3.5.4.16
   7,8-dihydroneopterin 3-triphosphate(4-) + H2O → 2,5-Diamino-6-(5-triphosphoryl-3,4-trihydroxy-2-oxopentyl)- amino-4-oxopyrimidine  (cytosol)
   Genes: UY9_RS03930 or UY9_RS14790 or (WP_003328458.1 or UY9_RS16970 or WP_003329142.1 or UY9_RS20415)
   MetaNetX MNXR74304

Subsystem: Folate metabolism